Glycerophospholipid metabolism in an organism or community that the file does not name
Subsystem of SRR9205939.asm1 (Gibbons-Lab/2021_microbiome_course_data), a genome-scale metabolic model of an organism or community that the file does not name. It holds 99 reactions and 11 genes.
The model file names no subsystems; reactions are grouped by the subsystem or pathway that their identifiers have in BiGG, VMH, KEGG or MetaCyc, so a group may be only a fragment of its pathway.

1. 2-acyl-glycerophospho-ethanolamine acyltransferase (n-C14:0) (2AGPEAT140)
   2-Acyl-sn-glycero-3-phosphoethanolamine (n-C14:0) + ATP + Tetradecanoate (n-C14:0) => AMP + Phosphatidylethanolamine (ditetradecanoyl, n-C14:0) + Diphosphate  (cytosol)
   Genes: k141_38_58

2. 2-acyl-glycerophospho-ethanolamine acyltransferase (n-C16:0) (2AGPEAT160), EC 2.3.1.40
   2-Acyl-sn-glycero-3-phosphoethanolamine (n-C16:0) + ATP + Hexadecanoate (n-C16:0) => AMP + Phosphatidylethanolamine (dihexadecanoyl, n-C16:0) + Diphosphate  (cytosol)
   Genes: k141_38_58

3. 2-acyl-glycerophospho-ethanolamine acyltransferase (n-C18:0) (2AGPEAT180), EC 2.3.1.40
   2-Acyl-sn-glycero-3-phosphoethanolamine (n-C18:0) + ATP + Octadecanoate (n-C18:0) => AMP + Phosphatidylethanolamine (dioctadecanoyl, n-C18:0) + Diphosphate  (cytosol)
   Genes: k141_38_58

4. 2-acyl-glycerophospho-ethanolamine acyltransferase (n-C18:1) (2AGPEAT181)
   2-Acyl-sn-glycero-3-phosphoethanolamine (n-C18:1) + ATP + Octadecenoate (n-C18:1) => AMP + Phosphatidylethanolamine (dioctadec-11-enoyl, n-C18:1) + Diphosphate  (cytosol)
   Genes: k141_38_58

5. 2-acyl-glycerophospho-glycerol acyltransferase (n-C14:0) (2AGPGAT140)
   2-Acyl-sn-glycero-3-phosphoglycerol (n-C14:0) + ATP + Tetradecanoate (n-C14:0) => AMP + Phosphatidylglycerol (ditetradecanoyl, n-C14:0) + Diphosphate  (cytosol)
   Genes: k141_38_58

6. 2-acyl-glycerophospho-glycerol acyltransferase (n-C18:0) (2AGPGAT180)
   2-Acyl-sn-glycero-3-phosphoglycerol (n-C18:0) + ATP + Octadecanoate (n-C18:0) => AMP + Phosphatidylglycerol (dioctadecanoyl, n-C18:0) + Diphosphate  (cytosol)
   Genes: k141_38_58

7. 2-acyl-glycerophospho-glycerol acyltransferase (n-C18:1) (2AGPGAT181)
   2-Acyl-sn-glycero-3-phosphoglycerol (n-C18:1) + ATP + Octadecenoate (n-C18:1) => AMP + Phosphatidylglycerol (dioctadec-11-enoyl, n-C18:1) + Diphosphate  (cytosol)
   Genes: k141_38_58

8. Acyl-(acyl carrier protein):phosphate acyltransferase (C12:0) (ACPPAT120)
   Dodecanoyl-ACP (n-C12:0ACP) + H+ + Phosphate => Acyl carrier protein + Dodecanoly-phosphate (n-C12:0)  (cytosol)
   Genes: k141_96_130

9. Acylphosphatase (C12:0) (APH120)
   Dodecanoly-phosphate (n-C12:0) + H2O => Dodecanoate (n-C12:0) + 2 H+ + Phosphate  (cytosol)

10. 2-acyl-glycerophospho-ethanolamine acyltransferase (n-C12:0) (2AGPEAT120)
   2-Acyl-sn-glycero-3-phosphoethanolamine (n-C12:0) + ATP + Dodecanoate (n-C12:0) => AMP + Phosphatidylethanolamine (didodecanoyl, n-C12:0) + Diphosphate  (cytosol)
   Genes: k141_38_58

11. 2-acyl-glycerophospho-glycerol acyltransferase (n-C12:0) (2AGPGAT120)
   2-Acyl-sn-glycero-3-phosphoglycerol (n-C12:0) + ATP + Dodecanoate (n-C12:0) => AMP + Phosphatidylglycerol (didodecanoyl, n-C12:0) + Diphosphate  (cytosol)
   Genes: k141_38_58

12. Acyl-(acyl carrier protein):phosphate acyltransferase (C14:1) (ACPPAT141)
   H+ + Phosphate + Cis-tetradec-7-enoyl-[acyl-carrier protein] (n-C14:1) => Acyl carrier protein + Tetradecanoyl-phosphate (n-C14:1)  (cytosol)
   Genes: k141_96_130

13. Acylphosphatase (C14:1) (APH141)
   H2O + Tetradecanoyl-phosphate (n-C14:1) => 2 H+ + Phosphate + Tetradecenoate (n-C14:1)  (cytosol)

14. 2-acyl-glycerophospho-ethanolamine acyltransferase (n-C14:1) (2AGPEAT141)
   2-Acyl-sn-glycero-3-phosphoethanolamine (n-C14:1) + ATP + Tetradecenoate (n-C14:1) => AMP + Phosphatidylethanolamine (ditetradec-7-enoyl, n-C14:1) + Diphosphate  (cytosol)
   Genes: k141_38_58

15. 2-acyl-glycerophospho-glycerol acyltransferase (n-C14:1) (2AGPGAT141)
   2-Acyl-sn-glycero-3-phosphoglycerol (n-C14:1) + ATP + Tetradecenoate (n-C14:1) => AMP + Phosphatidylglycerol (ditetradec-7-enoyl, n-C14:1) + Diphosphate  (cytosol)
   Genes: k141_38_58

16. Acyl-(acyl carrier protein):phosphate acyltransferase (C16:1) (ACPPAT161)
   H+ + Cis-hexadec-9-enoyl-[acyl-carrier protein] (n-C16:1) + Phosphate => Acyl carrier protein + Hexadecanoyl-phosphate (n-C16:1)  (cytosol)
   Genes: k141_96_130

17. Acylphosphatase (C16:1) (APH161)
   H2O + Hexadecanoyl-phosphate (n-C16:1) => 2 H+ + Hexadecenoate (n-C16:1) + Phosphate  (cytosol)

18. 2-acyl-glycerophospho-ethanolamine acyltransferase (n-C16:1) (2AGPEAT161)
   2-Acyl-sn-glycero-3-phosphoethanolamine (n-C16:1) + ATP + Hexadecenoate (n-C16:1) => AMP + Phosphatidylethanolamine (dihexadec-9enoyl, n-C16:1) + Diphosphate  (cytosol)
   Genes: k141_38_58

19. 2-acyl-glycerophospho-glycerol acyltransferase (n-C16:1) (2AGPGAT161)
   2-Acyl-sn-glycero-3-phosphoglycerol (n-C16:1) + ATP + Hexadecenoate (n-C16:1) => AMP + Phosphatidylglycerol (dihexadec-9-enoyl, n-C16:1) + Diphosphate  (cytosol)
   Genes: k141_38_58

20. Diacylglycerol kinase (n-C12:0) (DAGK120)
   1,2-Diacyl-sn-glycerol (didodecanoyl, n-C12:0) + ATP => ADP + H+ + 1,2-didodecanoyl-sn-glycerol 3-phosphate  (cytosol)
   Genes: k141_38_116

21. CDP-diacylglycerol synthetase (n-C12:0) (DASYN120), EC 2.7.7.41
   CTP + H+ + 1,2-didodecanoyl-sn-glycerol 3-phosphate => CDP-1,2-didodecanoylglycerol + Diphosphate  (cytosol)
   Genes: k141_50_97

22. Phosphatidylglycerol synthase (n-C12:0) (PGSA120), EC 2.7.8.5
   CDP-1,2-didodecanoylglycerol + Glycerol 3-phosphate => CMP + H+ + Phosphatidylglycerophosphate (didodecanoyl, n-C12:0)  (cytosol)

23. Phosphatidylserine syntase (n-C12:0) (PSSA120), EC 2.7.8.8
   CDP-1,2-didodecanoylglycerol + L-Serine => CMP + H+ + Phosphatidylserine (didodecanoyl, n-C12:0)  (cytosol)
   Genes: k141_19_48

24. Phosphatidylserine decarboxylase (n-C12:0) (PSD120), EC 4.1.1.65
   H+ + Phosphatidylserine (didodecanoyl, n-C12:0) => CO2 + Phosphatidylethanolamine (didodecanoyl, n-C12:0)  (cytosol)
   Genes: k141_19_49

25. Diacylglycerol kinase (n-C14:0) (DAGK140)
   1,2-Diacyl-sn-glycerol (ditetradecanoyl, n-C14:0) + ATP => ADP + H+ + 1,2-ditetradecanoyl-sn-glycerol 3-phosphate  (cytosol)
   Genes: k141_38_116

26. CDP-diacylglycerol synthetase (n-C14:0) (DASYN140), EC 2.7.7.41
   CTP + H+ + 1,2-ditetradecanoyl-sn-glycerol 3-phosphate => CDP-1,2-ditetradecanoylglycerol + Diphosphate  (cytosol)
   Genes: k141_50_97

27. Phosphatidylglycerol synthase (n-C14:0) (PGSA140)
   CDP-1,2-ditetradecanoylglycerol + Glycerol 3-phosphate => CMP + H+ + Phosphatidylglycerophosphate (ditetradecanoyl, n-C14:0)  (cytosol)

28. Diacylglycerol kinase (n-C14:1) (DAGK141)
   1,2-Diacyl-sn-glycerol (ditetradec-7-enoyl, n-C14:1) + ATP => ADP + H+ + 1,2-ditetradec-7-enoyl-sn-glycerol 3-phosphate  (cytosol)

29. CDP-diacylglycerol synthetase (n-C14:1) (DASYN141), EC 2.7.7.41
   CTP + H+ + 1,2-ditetradec-7-enoyl-sn-glycerol 3-phosphate => CDP-1,2-ditetradec-7-enoylglycerol + Diphosphate  (cytosol)
   Genes: k141_50_97

30. Phosphatidylglycerol synthase (n-C14:1) (PGSA141)
   CDP-1,2-ditetradec-7-enoylglycerol + Glycerol 3-phosphate => CMP + H+ + Phosphatidylglycerophosphate (ditetradec-7-enoyl, n-C14:1)  (cytosol)

31. Diacylglycerol kinase (n-C16:0) (DAGK160), EC 2.7.1.107
   1,2-Diacyl-sn-glycerol (dihexadecanoyl, n-C16:0) + ATP => ADP + H+ + 1,2-dihexadecanoyl-sn-glycerol 3-phosphate  (cytosol)
   Genes: k141_38_116

32. CDP-diacylglycerol synthetase (n-C16:0) (DASYN160), EC 2.7.7.41
   CTP + H+ + 1,2-dihexadecanoyl-sn-glycerol 3-phosphate => CDP-1,2-dihexadecanoylglycerol + Diphosphate  (cytosol)
   Genes: k141_50_97

33. Phosphatidylglycerol synthase (n-C16:0) (PGSA160), EC 2.7.8.5
   CDP-1,2-dihexadecanoylglycerol + Glycerol 3-phosphate => CMP + H+ + Phosphatidylglycerophosphate (dihexadecanoyl, n-C16:0)  (cytosol)

34. Phosphatidylglycerol phosphate phosphatase (n-C16:0) (PGPP160), EC 3.1.3.27
   H2O + Phosphatidylglycerophosphate (dihexadecanoyl, n-C16:0) => Phosphatidylglycerol (dihexadecanoyl, n-C16:0) + Phosphate  (cytosol)
   Genes: k141_47_14

35. Cardiolipin synthase (n-C16:0) (CLPNS160)
   2 Phosphatidylglycerol (dihexadecanoyl, n-C16:0) <=> Cardiolipin (tetrahexadecanoyl, n-C16:0) + Glycerol  (cytosol)
   Genes: k141_50_121

36. Diacylglycerol kinase (n-C16:1) (DAGK161)
   1,2-Diacyl-sn-glycerol (dihexadec-9-enoyl, n-C16:1) + ATP => ADP + H+ + 1,2-dihexadec-9-enoyl-sn-glycerol 3-phosphate  (cytosol)
   Genes: k141_38_116

37. CDP-diacylglycerol synthetase (n-C16:1) (DASYN161), EC 2.7.7.41
   CTP + H+ + 1,2-dihexadec-9-enoyl-sn-glycerol 3-phosphate => CDP-1,2-dihexadec-9-enoylglycerol + Diphosphate  (cytosol)
   Genes: k141_50_97

38. Phosphatidylglycerol synthase (n-C16:1) (PGSA161), EC 2.7.8.5
   CDP-1,2-dihexadec-9-enoylglycerol + Glycerol 3-phosphate => CMP + H+ + Phosphatidylglycerophosphate (dihexadec-9-enoyl, n-C16:1)  (cytosol)

39. Phosphatidylserine syntase (n-C16:1) (PSSA161), EC 2.7.8.8
   CDP-1,2-dihexadec-9-enoylglycerol + L-Serine => CMP + H+ + Phosphatidylserine (dihexadec-9-enoyl, n-C16:1)  (cytosol)
   Genes: k141_19_48

40. Phosphatidylserine decarboxylase (n-C16:1) (PSD161), EC 4.1.1.65
   H+ + Phosphatidylserine (dihexadec-9-enoyl, n-C16:1) => CO2 + Phosphatidylethanolamine (dihexadec-9enoyl, n-C16:1)  (cytosol)
   Genes: k141_19_49

41. Diacylglycerol kinase (n-C18:0) (DAGK180)
   1,2-Diacyl-sn-glycerol (dioctadecanoyl, n-C18:0) + ATP => ADP + H+ + 1,2-dioctadecanoyl-sn-glycerol 3-phosphate  (cytosol)
   Genes: k141_38_116

42. CDP-diacylglycerol synthetase (n-C18:0) (DASYN180), EC 2.7.7.41
   CTP + H+ + 1,2-dioctadecanoyl-sn-glycerol 3-phosphate => CDP-1,2-dioctadecanoylglycerol + Diphosphate  (cytosol)
   Genes: k141_50_97

43. Phosphatidylglycerol synthase (n-C18:0) (PGSA180), EC 2.7.8.5
   CDP-1,2-dioctadecanoylglycerol + Glycerol 3-phosphate => CMP + H+ + Phosphatidylglycerophosphate (dioctadecanoyl, n-C18:0)  (cytosol)

44. Diacylglycerol kinase (n-C18:1) (DAGK181)
   1,2-Diacyl-sn-glycerol (dioctadec-11-enoyl, n-C18:1) + ATP => ADP + H+ + 1,2-dioctadec-11-enoyl-sn-glycerol 3-phosphate  (cytosol)
   Genes: k141_38_116

45. CDP-diacylglycerol synthetase (n-C18:1) (DASYN181), EC 2.7.7.41
   CTP + H+ + 1,2-dioctadec-11-enoyl-sn-glycerol 3-phosphate => CDP-1,2-dioctadec-11-enoylglycerol + Diphosphate  (cytosol)
   Genes: k141_50_97

46. Phosphatidylglycerol synthase (n-C18:1) (PGSA181), EC 2.7.8.5
   CDP-1,2-dioctadec-11-enoylglycerol + Glycerol 3-phosphate => CMP + H+ + Phosphatidylglycerophosphate (dioctadec-11-enoyl, n-C18:1)  (cytosol)

47. Glycerol 3 phosphate dehydrogenase  NAD (G3PD1ir), EC 1.1.1.8, 1.1.1.94
   Dihydroxyacetone phosphate + H+ + NADH <=> Glycerol 3-phosphate + NAD+  (cytosol)
   Genes: k141_89_33

48. Glycerol-3-phosphate acyltransferase (C12:0) (G3PAT120), EC 2.3.1.15
   Dodecanoyl-ACP (n-C12:0ACP) + Glycerol 3-phosphate => 1-dodecanoyl-sn-glycerol 3-phosphate + Acyl carrier protein  (cytosol)
   Genes: k141_96_130

49. 1-tetradecanoyl-sn-glycerol 3-phosphate O-acyltransferase (n-C12:0) (AGPAT120), EC 2.3.1.51
   1-dodecanoyl-sn-glycerol 3-phosphate + Dodecanoyl-ACP (n-C12:0ACP) => Acyl carrier protein + 1,2-didodecanoyl-sn-glycerol 3-phosphate  (cytosol)
   Genes: k141_33_60

50. Glycerol-3-phosphate acyltransferase (C14:1) (G3PAT141), EC 2.3.1.15
   Glycerol 3-phosphate + Cis-tetradec-7-enoyl-[acyl-carrier protein] (n-C14:1) => 1-tetradec-7-enoyl-sn-glycerol 3-phosphate + Acyl carrier protein  (cytosol)
   Genes: k141_96_130

51. 1-tetradec-7-enoyl-sn-glycerol 3-phosphate O-acyltransferase (n-C14:1) (AGPAT141), EC 2.3.1.51
   1-tetradec-7-enoyl-sn-glycerol 3-phosphate + Cis-tetradec-7-enoyl-[acyl-carrier protein] (n-C14:1) => Acyl carrier protein + 1,2-ditetradec-7-enoyl-sn-glycerol 3-phosphate  (cytosol)
   Genes: k141_33_60

52. Glycerol-3-phosphate acyltransferase (C16:1) (G3PAT161), EC 2.3.1.15
   Glycerol 3-phosphate + Cis-hexadec-9-enoyl-[acyl-carrier protein] (n-C16:1) => 1-hexadec-9-enoyl-sn-glycerol 3-phosphate + Acyl carrier protein  (cytosol)
   Genes: k141_96_130

53. 1-hexadec-7-enoyl-sn-glycerol 3-phosphate O-acyltransferase (n-C16:1) (AGPAT161), EC 2.3.1.51
   1-hexadec-9-enoyl-sn-glycerol 3-phosphate + Cis-hexadec-9-enoyl-[acyl-carrier protein] (n-C16:1) => Acyl carrier protein + 1,2-dihexadec-9-enoyl-sn-glycerol 3-phosphate  (cytosol)
   Genes: k141_33_60

54. Lysophospholipase L2 (2-acylglycerophosphotidate, n-C14:1) (LPLIPAL2A141), EC 3.1.1.5
   2-tetradec-7-enoyl-sn-glycerol 3-phosphate + H2O => Glycerol 3-phosphate + 2 H+ + Tetradecenoate (n-C14:1)  (cytosol)

55. Lysophospholipase L2 (2-acylglycerophosphoethanolamine, n-C16:1) (LPLIPAL2E161)
   2-Acyl-sn-glycero-3-phosphoethanolamine (n-C16:1) + H2O => Sn-Glycero-3-phosphoethanolamine + H+ + Hexadecenoate (n-C16:1)  (cytosol)

56. Glycerophosphodiester phosphodiesterase (Glycerophosphoethanolamine) (GPDDA2), EC 3.1.4.2, 3.1.4.46
   Sn-Glycero-3-phosphoethanolamine + H2O => Ethanolamine + Glycerol 3-phosphate + H+  (cytosol)

57. Phosphatidylglycerol phosphate phosphatase (periplasm, n-C14:0) (PGPP120pp), EC 3.1.3.27
   H2O + Phosphatidylglycerophosphate (didodecanoyl, n-C12:0) => Phosphatidylglycerol (didodecanoyl, n-C12:0) + Phosphate  (periplasm)

58. Cardiolipin synthase (periplasmic, n-C12:0) (CLPNS120pp)
   2 Phosphatidylglycerol (didodecanoyl, n-C12:0) <=> Cardiolipin (tetradodecanoyl, n-C12:0) + Glycerol  (periplasm)
   Genes: k141_50_121 or k141_89_86

59. Cardiolipin hydrolase (periplasm, n-C12:0) (CLPNH120pp)
   Cardiolipin (tetradodecanoyl, n-C12:0) + H2O => H+ + 1,2-didodecanoyl-sn-glycerol 3-phosphate + Phosphatidylglycerol (didodecanoyl, n-C12:0)  (periplasm)

60. Phosphatidate phosphatase (periplasmic, n-C12:0) (PAPA120pp)
   H2O + 1,2-didodecanoyl-sn-glycerol 3-phosphate => 1,2-Diacyl-sn-glycerol (didodecanoyl, n-C12:0) + Phosphate  (periplasm)

61. Phospholipase A1 (phosphatidylglycerol, n-C12:0) (periplasm) (PLIPA1G120pp)
   H2O + Phosphatidylglycerol (didodecanoyl, n-C12:0) => 2-Acyl-sn-glycero-3-phosphoglycerol (n-C12:0) + Dodecanoate (n-C12:0) + H+  (periplasm)

62. Cardiolipin synthase (periplasmic, n-C14:0) (CLPNS140pp)
   2 Phosphatidylglycerol (ditetradecanoyl, n-C14:0) <=> Cardiolipin (tetratetradecanoyl, n-C14:0) + Glycerol  (periplasm)
   Genes: k141_50_121 or k141_89_86

63. Cardiolipin hydrolase (periplasm, n-C14:0) (CLPNH140pp)
   Cardiolipin (tetratetradecanoyl, n-C14:0) + H2O => H+ + 1,2-ditetradecanoyl-sn-glycerol 3-phosphate + Phosphatidylglycerol (ditetradecanoyl, n-C14:0)  (periplasm)

64. Phosphatidate phosphatase (periplasmic, n-C14:0) (PAPA140pp)
   H2O + 1,2-ditetradecanoyl-sn-glycerol 3-phosphate => 1,2-Diacyl-sn-glycerol (ditetradecanoyl, n-C14:0) + Phosphate  (periplasm)

65. Phospholipase A1 (phosphatidylglycerol, n-C14:0) (periplasm) (PLIPA1G140pp)
   H2O + Phosphatidylglycerol (ditetradecanoyl, n-C14:0) => 2-Acyl-sn-glycero-3-phosphoglycerol (n-C14:0) + H+ + Tetradecanoate (n-C14:0)  (periplasm)

66. Cardiolipin synthase (periplasmic, n-C14:1) (CLPNS141pp)
   2 Phosphatidylglycerol (ditetradec-7-enoyl, n-C14:1) <=> Cardiolipin (tetratetradec-7-enoyl, n-C14:1) + Glycerol  (periplasm)
   Genes: k141_50_121 or k141_89_86

67. Cardiolipin hydrolase (periplasm, n-C14:1) (CLPNH141pp)
   Cardiolipin (tetratetradec-7-enoyl, n-C14:1) + H2O => H+ + 1,2-ditetradec-7-enoyl-sn-glycerol 3-phosphate + Phosphatidylglycerol (ditetradec-7-enoyl, n-C14:1)  (periplasm)

68. Phosphatidate phosphatase (periplasmic, n-C14:1) (PAPA141pp)
   H2O + 1,2-ditetradec-7-enoyl-sn-glycerol 3-phosphate => 1,2-Diacyl-sn-glycerol (ditetradec-7-enoyl, n-C14:1) + Phosphate  (periplasm)

69. Phospholipase A1 (phosphatidate, n-C14:1) (periplasm) (PLIPA1A141pp), EC 3.1.1.32
   H2O + 1,2-ditetradec-7-enoyl-sn-glycerol 3-phosphate => 2-tetradec-7-enoyl-sn-glycerol 3-phosphate + Tetradecenoate (n-C14:1)  (periplasm)

70. Phospholipase A1 (phosphatidylglycerol, n-C14:1) (periplasm) (PLIPA1G141pp)
   H2O + Phosphatidylglycerol (ditetradec-7-enoyl, n-C14:1) => 2-Acyl-sn-glycero-3-phosphoglycerol (n-C14:1) + H+ + Tetradecenoate (n-C14:1)  (periplasm)

71. Cardiolipin synthase (periplasmic, n-C16:0) (CLPNS160pp)
   2 Phosphatidylglycerol (dihexadecanoyl, n-C16:0) <=> Cardiolipin (tetrahexadecanoyl, n-C16:0) + Glycerol  (periplasm)
   Genes: k141_50_121 or k141_89_86

72. Cardiolipin hydrolase (periplasm, n-C16:0) (CLPNH160pp)
   Cardiolipin (tetrahexadecanoyl, n-C16:0) + H2O => H+ + 1,2-dihexadecanoyl-sn-glycerol 3-phosphate + Phosphatidylglycerol (dihexadecanoyl, n-C16:0)  (periplasm)

73. Phosphatidate phosphatase (periplasmic, n-C16:0) (PAPA160pp), EC 3.1.3.4
   H2O + 1,2-dihexadecanoyl-sn-glycerol 3-phosphate => 1,2-Diacyl-sn-glycerol (dihexadecanoyl, n-C16:0) + Phosphate  (periplasm)

74. Cardiolipin synthase (periplasmic, n-C16:1) (CLPNS161pp)
   2 Phosphatidylglycerol (dihexadec-9-enoyl, n-C16:1) <=> Cardiolipin (tetrahexadec-9-enoyl, n-C16:1) + Glycerol  (periplasm)
   Genes: k141_50_121 or k141_89_86

75. Cardiolipin hydrolase (periplasm, n-C16:1) (CLPNH161pp)
   Cardiolipin (tetrahexadec-9-enoyl, n-C16:1) + H2O => H+ + 1,2-dihexadec-9-enoyl-sn-glycerol 3-phosphate + Phosphatidylglycerol (dihexadec-9-enoyl, n-C16:1)  (periplasm)

76. Phosphatidate phosphatase (periplasmic, n-C16:1) (PAPA161pp)
   H2O + 1,2-dihexadec-9-enoyl-sn-glycerol 3-phosphate => 1,2-Diacyl-sn-glycerol (dihexadec-9-enoyl, n-C16:1) + Phosphate  (periplasm)

77. Phospholipase A1 (phosphatidylglycerol, n-C16:1) (periplasm) (PLIPA1G161pp)
   H2O + Phosphatidylglycerol (dihexadec-9-enoyl, n-C16:1) => 2-Acyl-sn-glycero-3-phosphoglycerol (n-C16:1) + H+ + Hexadecenoate (n-C16:1)  (periplasm)

78. Cardiolipin synthase (periplasmic, n-C18:0) (CLPNS180pp)
   2 Phosphatidylglycerol (dioctadecanoyl, n-C18:0) <=> Cardiolipin (tetraoctadecanoyl, n-C18:0) + Glycerol  (periplasm)
   Genes: k141_50_121 or k141_89_86

79. Cardiolipin hydrolase (periplasm, n-C18:0) (CLPNH180pp)
   Cardiolipin (tetraoctadecanoyl, n-C18:0) + H2O => H+ + 1,2-dioctadecanoyl-sn-glycerol 3-phosphate + Phosphatidylglycerol (dioctadecanoyl, n-C18:0)  (periplasm)

80. Phosphatidate phosphatase (periplasmic, n-C18:0) (PAPA180pp)
   H2O + 1,2-dioctadecanoyl-sn-glycerol 3-phosphate => 1,2-Diacyl-sn-glycerol (dioctadecanoyl, n-C18:0) + Phosphate  (periplasm)

81. Phospholipase A1 (phosphatidylglycerol, n-C18:0) (periplasm) (PLIPA1G180pp)
   H2O + Phosphatidylglycerol (dioctadecanoyl, n-C18:0) => 2-Acyl-sn-glycero-3-phosphoglycerol (n-C18:0) + H+ + Octadecanoate (n-C18:0)  (periplasm)

82. Cardiolipin synthase (periplasmic, n-C18:1) (CLPNS181pp)
   2 Phosphatidylglycerol (dioctadec-11-enoyl, n-C18:1) <=> Cardiolipin (tetraoctadec-11-enoyl, n-C18:1) + Glycerol  (periplasm)
   Genes: k141_50_121 or k141_89_86

83. Cardiolipin hydrolase (periplasm, n-C18:1) (CLPNH181pp)
   Cardiolipin (tetraoctadec-11-enoyl, n-C18:1) + H2O => H+ + 1,2-dioctadec-11-enoyl-sn-glycerol 3-phosphate + Phosphatidylglycerol (dioctadec-11-enoyl, n-C18:1)  (periplasm)

84. Phosphatidate phosphatase (periplasmic, n-C18:1) (PAPA181pp)
   H2O + 1,2-dioctadec-11-enoyl-sn-glycerol 3-phosphate => 1,2-Diacyl-sn-glycerol (dioctadec-11-enoyl, n-C18:1) + Phosphate  (periplasm)

85. Phospholipase A1 (phosphatidylglycerol, n-C18:1) (periplasm) (PLIPA1G181pp)
   H2O + Phosphatidylglycerol (dioctadec-11-enoyl, n-C18:1) => 2-Acyl-sn-glycero-3-phosphoglycerol (n-C18:1) + H+ + Octadecenoate (n-C18:1)  (periplasm)

86. Phosphatidylglycerol phosphate phosphatase (periplasm, n-C14:0) (PGPP140pp)
   H2O + Phosphatidylglycerophosphate (ditetradecanoyl, n-C14:0) => Phosphatidylglycerol (ditetradecanoyl, n-C14:0) + Phosphate  (periplasm)

87. Phosphatidylglycerol phosphate phosphatase (periplasm, n-C14:1) (PGPP141pp)
   H2O + Phosphatidylglycerophosphate (ditetradec-7-enoyl, n-C14:1) => Phosphatidylglycerol (ditetradec-7-enoyl, n-C14:1) + Phosphate  (periplasm)

88. Phosphatidylglycerol phosphate phosphatase (periplasm, n-C16:0) (PGPP160pp), EC 3.1.3.27
   H2O + Phosphatidylglycerophosphate (dihexadecanoyl, n-C16:0) => Phosphatidylglycerol (dihexadecanoyl, n-C16:0) + Phosphate  (periplasm)

89. Phosphatidylglycerol phosphate phosphatase (periplasm, n-C16:1) (PGPP161pp), EC 3.1.3.27
   H2O + Phosphatidylglycerophosphate (dihexadec-9-enoyl, n-C16:1) => Phosphatidylglycerol (dihexadec-9-enoyl, n-C16:1) + Phosphate  (periplasm)

90. Phosphatidylglycerol phosphate phosphatase (periplasm, n-C18:0) (PGPP180pp), EC 3.1.3.27
   H2O + Phosphatidylglycerophosphate (dioctadecanoyl, n-C18:0) => Phosphatidylglycerol (dioctadecanoyl, n-C18:0) + Phosphate  (periplasm)

91. Phosphatidylglycerol phosphate phosphatase (periplasm, n-C18:1) (PGPP181pp), EC 3.1.3.27
   H2O + Phosphatidylglycerophosphate (dioctadec-11-enoyl, n-C18:1) => Phosphatidylglycerol (dioctadec-11-enoyl, n-C18:1) + Phosphate  (periplasm)

92. Phospholipase A1 (phosphatidylethanolamine, n-C12:0) (periplasm) (PLIPA1E120pp)
   H2O + Phosphatidylethanolamine (didodecanoyl, n-C12:0) => 2-Acyl-sn-glycero-3-phosphoethanolamine (n-C12:0) + Dodecanoate (n-C12:0) + H+  (periplasm)

93. Phospholipase A1 (phosphatidylethanolamine, n-C14:0) (periplasm) (PLIPA1E140pp)
   H2O + Phosphatidylethanolamine (ditetradecanoyl, n-C14:0) => 2-Acyl-sn-glycero-3-phosphoethanolamine (n-C14:0) + H+ + Tetradecanoate (n-C14:0)  (periplasm)

94. Phospholipase A1 (phosphatidylethanolamine, n-C14:1) (periplasm) (PLIPA1E141pp)
   H2O + Phosphatidylethanolamine (ditetradec-7-enoyl, n-C14:1) => 2-Acyl-sn-glycero-3-phosphoethanolamine (n-C14:1) + H+ + Tetradecenoate (n-C14:1)  (periplasm)

95. Phospholipase A1 (phosphatidylethanolamine, n-C16:0) (periplasm) (PLIPA1E160pp), EC 3.1.1.32
   H2O + Phosphatidylethanolamine (dihexadecanoyl, n-C16:0) => 2-Acyl-sn-glycero-3-phosphoethanolamine (n-C16:0) + H+ + Hexadecanoate (n-C16:0)  (periplasm)

96. Phospholipase A1 (phosphatidylethanolamine, n-C16:1) (periplasm) (PLIPA1E161pp)
   H2O + Phosphatidylethanolamine (dihexadec-9enoyl, n-C16:1) => 2-Acyl-sn-glycero-3-phosphoethanolamine (n-C16:1) + H+ + Hexadecenoate (n-C16:1)  (periplasm)

97. Phospholipase A1  phosphatidylethanolamine  n C181   periplasm (PLIPA1E181d11pp)
   H2O + Phosphatidylethanolamine (dioctadec-11-enoyl, n-C18:1) => 2-Acyl-sn-glycero-3-phosphoethanolamine (n-C18:1) + H+ + Vaccenic acid  (periplasm)

98. Phospholipase A2 (phosphatidylethanolamine, n-C12:0) (periplasm) (PLIPA2E120pp)
   H2O + Phosphatidylethanolamine (didodecanoyl, n-C12:0) => 1-Acyl-sn-glycero-3-phosphoethanolamine (n-C12:0) + Dodecanoate (n-C12:0) + H+  (periplasm)

99. Lysophospholipase L1 (2-acylglycerophosphoethanolamine, n-C12:0) (periplasm) (LPLIPAL1E120pp)
   1-Acyl-sn-glycero-3-phosphoethanolamine (n-C12:0) + H2O => Dodecanoate (n-C12:0) + Sn-Glycero-3-phosphoethanolamine + H+  (periplasm)